Cardiolipin Biosynthesis CL(i-13:0/a-13:0/i-12:0/i-14:0) (SMP0055379, PW056296)

Organism: Homo sapiens
Category: Disease

Summary:
Cardiolipin (CL) is an important component of the inner mitochondrial membrane where it constitutes about 20% of the total lipid composition. It is essential for the optimal function of numerous enzymes that are involved in mitochondrial energy metabolism. (Wikipedia) Cardiolipin biosynthesis occurs mainly in the mitochondria, but there also exists an alternative synthesis route for CDP-diacylglycerol that takes place in the endoplasmic reticulum. This second route may supplement this pathway. All membrane-localized enzymes are coloured dark green in the image. First, dihydroxyacetone phosphate (or glycerone phosphate) from glycolysis is used by the cytosolic enzyme glycerol-3-phosphate dehydrogenase [NAD(+)] to synthesize sn-glycerol 3-phosphate. Second, the mitochondrial outer membrane enzyme glycerol-3-phosphate acyltransferase esterifies an acyl-group to the sn-1 position of sn-glycerol 3-phosphate to form 1-acyl-sn-glycerol 3-phosphate (lysophosphatidic acid or LPA). Third, the enzyme 1-acyl-sn-glycerol-3-phosphate acyltransferase converts LPA into phosphatidic acid (PA or 1,2-diacyl-sn-glycerol 3-phosphate) by esterifying an acyl-group to the sn-2 position of the glycerol backbone. PA is then transferred to the inner mitochondrial membrane to continue cardiolipin synthesis. Fourth, magnesium-dependent phosphatidate cytidylyltransferase catalyzes the conversion of PA into CDP-diacylglycerol. Fifth, CDP-diacylglycerol--glycerol-3-phosphate 3-phosphatidyltransferase synthesizes phosphatidylglycerophosphate (PGP). Sixth, phosphatidylglycerophosphatase and protein-tyrosine phosphatase dephosphorylates PGP to form phosphatidylglycerol (PG). Last, cardiolipin synthase catalyzes the synthesis of cardiolipin by transferring a phosphatidyl group from a second CDP-diacylglycerol to PG. It requires a divalent metal cation cofactor. Newly synthesized cardiolipins undergo remodeling, a process carried out by the enzyme tafazzin. A mutated tafazzin gene disrupts this post-synthetic remodeling and causes Barth syndrome (BTHS), an X-linked human disease (PMID: 16973164). BTHS patients seem to lack acyl specificity and consequently, many potential cardiolipin species can exist (PMID: 16226238).

Steps:
1. NADH + Dihydroxyacetone phosphate + Hydrogen Ion => NAD + Glycerol 3-phosphate; enzyme: Glycerol-3-phosphate dehydrogenase [NAD(+)], cytoplasmic (GPD1)
2. Isotridecanoyl-CoA + Glycerol 3-phosphate => Coenzyme A + LPA(i-13:0/0:0); enzyme: Glycerol-3-phosphate acyltransferase 1, mitochondrial (GPAM)
3. Anteisotridecanoyl-CoA + LPA(i-13:0/0:0) => Coenzyme A + PA(i-13:0/a-13:0); enzyme: 1-acyl-sn-glycerol-3-phosphate acyltransferase epsilon (AGPAT5)
4. Cytidine triphosphate + PA(i-13:0/a-13:0) => CDP-DG(i-13:0/a-13:0) + Pyrophosphate; enzyme: Phosphatidate cytidylyltransferase 2 (CDS2); EC 2.7.7.41
5. CDP-DG(i-13:0/a-13:0) + Glycerol 3-phosphate => Cytidine monophosphate + PGP(i-13:0/a-13:0); enzyme: CDP-diacylglycerol--glycerol-3-phosphate 3-phosphatidyltransferase, mitochondrial (PGS1); EC 2.7.8.5
6. PGP(i-13:0/a-13:0) + Water => PG(i-13:0/a-13:0) + Phosphate; enzyme: Phosphatidylglycerophosphatase and protein-tyrosine phosphatase 1 (PTPMT1)
7. PG(i-13:0/a-13:0) + CDP-DG(i-12:0/i-14:0) => Cytidine monophosphate + CL(i-13:0/a-13:0/i-12:0/i-14:0); enzyme: Cardiolipin synthase (CRLS1)

Linked pathways:
Glycolysis via Dihydroxyacetone phosphate

Proteins:
Phosphatidate cytidylyltransferase 2 (CDS2, O95674); Cardiolipin synthase (CRLS1, Q9UJA2); CDP-diacylglycerol--glycerol-3-phosphate 3-phosphatidyltransferase, mitochondrial (PGS1, Q32NB8); Glycerol-3-phosphate acyltransferase 1, mitochondrial (GPAM, Q9HCL2); Glycerol-3-phosphate dehydrogenase [NAD(+)], cytoplasmic (GPD1, P21695); Phosphatidylglycerophosphatase and protein-tyrosine phosphatase 1 (PTPMT1, Q8WUK0); 1-acyl-sn-glycerol-3-phosphate acyltransferase epsilon (AGPAT5, Q9NUQ2)

Metabolites:
Anteisotridecanoyl-CoA; CDP-DG(i-12:0/i-14:0); CDP-DG(i-13:0/a-13:0); CL(i-13:0/a-13:0/i-12:0/i-14:0); Coenzyme A; Cytidine monophosphate; Cytidine triphosphate; Dihydroxyacetone phosphate; Glycerol 3-phosphate; Hydrogen Ion; Isotridecanoyl-CoA; LPA(i-13:0/0:0); NAD; NADH; PA(i-13:0/a-13:0); PG(i-13:0/a-13:0); PGP(i-13:0/a-13:0); Phosphate; Pyrophosphate; Water

References:
PMID 16678169, PMID 21173190, PMID 22409430, PMID 18238778, PMID 16460752, PMID 24549054, PMID 7772607, PMID 14702039, PMID 17974005